One subsystem of Xylella fastidiosa 9a5c SEED model (ModelSEED/ProjectNotebooks), a genome-scale metabolic model of Xylella fastidiosa 9a5c: 18 reactions and 14 genes.

reaction | equation | compartment | EC | gene rule | PMID
chorismate:L-glutamine aminotransferase | L-Glutamine + Chorismate ⇌ L-Glutamate + ADC | cytosol | 2.6.1.85 | peg.1908 or peg.211 or peg.671 | -
Tetrahydrofolate:L-glutamate gamma-ligase (ADP-forming) | ATP + L-Glutamate + Tetrahydrofolate → ADP + Phosphate + H+ + THF-L-glutamate | cytosol | 6.3.2.17 | peg.1935 | -
7,8-dihydropteroate:L-glutamate ligase (ADP-forming) | ATP + L-Glutamate + Dihydropteroate → ADP + Phosphate + H+ + Dihydrofolate | cytosol | 6.3.2.12 | peg.1935 | -
5,6,7,8-Tetrahydrofolate:NADP+ oxidoreductase | NADP + Tetrahydrofolate ⇌ NADPH + H+ + Dihydrofolate | cytosol | 1.5.1.3 | peg.1453 or peg.2317 | -
Dihydrofolate:NADP+ oxidoreductase | NADP + Dihydrofolate ⇌ NADPH + H+ + Folate | cytosol | 1.5.1.3 | peg.1453 or peg.2317 | -
4-amino-4-deoxychorismate pyruvate-lyase | ADC → Pyruvate + H+ + ABEE | cytosol | 4.1.3.38 | peg.75 | -
2-Amino-4-hydroxy-6-hydroxymethyl-7,8-dihydropteridine:4- | ABEE + 6-hydroxymethyl dihydropterin ⇌ H2O + Dihydropteroate | cytosol | 2.5.1.15 | peg.91 | -
2-Amino-4-hydroxy-6-hydroxymethyl-7,8-dihydropteridine- | ABEE + 2-Amino-4-hydroxy-6-hydroxymethyl-7-8-dihydropteridinediphosphate → PPi + Dihydropteroate | cytosol | 2.5.1.15 | peg.91 | -
2'-Deoxyinosine-5'-triphosphate pyrophosphohydrolase | H2O + dITP → PPi + dIMP | cytosol | 3.6.1.19 | peg.186 | -
Uridine triphosphate pyrophosphohydrolase | H2O + UTP → PPi + UMP | cytosol | 3.6.1.8 | peg.186 | -
2-Amino-4-hydroxy-6-(D-erythro-1,2,3-trihydroxypropyl)-7,8- | Dihydroneopterin ⇌ Glycolaldehyde + 6-hydroxymethyl dihydropterin | cytosol | 4.1.2.25 | peg.433 | -
ATP:2-amino-4-hydroxy-6-hydroxymethyl-7,8-dihydropteridine | ATP + 6-hydroxymethyl dihydropterin ⇌ AMP + 2-Amino-4-hydroxy-6-hydroxymethyl-7-8-dihydropteridinediphosphate | cytosol | 2.7.6.3 | peg.1452 or peg.228 | -
2'-Deoxyguanosine 5'-triphosphate pyrophosphohydrolase | H2O + dGTP → PPi + dGMP | cytosol | 3.6.1.19 | peg.186 | -
5,10-Methylenetetrahydrofolate:glycine hydroxymethyltransferase | H2O + Glycine + 5-10-Methylenetetrahydrofolate ⇌ L-Serine + Tetrahydrofolate | cytosol | 2.1.2.1 | peg.943 | -
XTP pyrophosphohydrolase | H2O + XTP → PPi + XMP | cytosol | 3.6.1.19 | peg.186 | -
5,10-methylenetetrahydrofolate:NADP+ oxidoreductase | NADP + 5-10-Methylenetetrahydrofolate ⇌ NADPH + 5-10-Methenyltetrahydrofolate | cytosol | 1.5.1.5 | peg.2417 | -
Guanosine 5'-triphosphate pyrophosphohydrolase | H2O + GTP → PPi + GMP | cytosol | 3.6.1.8 | peg.186 | -
Inosine 5'-triphosphate pyrophosphohydrolase | H2O + ITP → PPi + IMP | cytosol | 3.6.1.8 | peg.186 | -

Genes: peg.1908, peg.211, peg.671, peg.186, peg.91, peg.75, peg.433, peg.943, peg.2417, peg.1935, peg.1453, peg.2317, peg.1452, peg.228

Subsystem: Folate Biosynthesis